output_orthofinder_from_UTI89 (PaulineGHG/aucomana): L-isoleucine biosynthesis IV
Organism: an organism or community that the file does not name
4 reactions and 9 genes.

reaction | equation | compartment | EC | gene rule | PMID
2-OXOBUTYRATE-SYNTHASE-RXN: ferredoxin-type protein: electron transfer | 2-oxobutanoate + 2 an oxidized ferredoxin [iron-sulfur] cluster + CoA ⇌ propanoyl-CoA + 2 a reduced ferredoxin [iron-sulfur] cluster + CO2 + H+ | cytosol | - | ECIAI1_2291 | -
ACETOOHBUTSYN-RXN: 2-aceto-2-hydroxy-butyrate synthase | H+ + pyruvate + 2-oxobutanoate → (S)-2-aceto-2-hydroxybutanoate + CO2 | cytosol | - | (ECIAI1_3847) or (ECIAI1_0077) or (ECIAI1_3846) or (ECIAI1_0078) or (ECIAI1_3956) or (ECIAI1_3955) | -
BRANCHED-CHAINAMINOTRANSFERILEU-RXN: branched-chain amino acid aminotransferase | L-isoleucine + 2-oxoglutarate ⇌ L-glutamate + (3S)-3-methyl-2-oxopentanoate | cytosol | - | ECIAI1_3957 | -
DIHYDROXYMETVALDEHYDRAT-RXN: 2,3-Dihydroxy-3-methylvalerate dehydratase | (R)-2,3-dihydroxy-3-methylpentanoate → H2O + (3S)-3-methyl-2-oxopentanoate | cytosol | - | ECIAI1_3958 | -

Genes: ECIAI1_2291, ECIAI1_3847, ECIAI1_0077, ECIAI1_3846, ECIAI1_0078, ECIAI1_3956, ECIAI1_3955, ECIAI1_3957, ECIAI1_3958